Transport, plasma membrane (Alcohols and acids) in an organism or community that the file does not name
Subsystem of Genome-scale metabolic model of Aspergillus oryzae (rpazuki/Organisms-Of-Interest), a genome-scale metabolic model of an organism or community that the file does not name. It holds 15 reactions.

1. Ethanol plasma membrane transport
   ethanol [extracellular space] <=> ethanol [cytosol]

2. Methanol plasma membrane transport
   methanol [extracellular space] <=> methanol [cytosol]

3. Acetate plasma membrane transport
   acetate [extracellular space] <=> acetate [cytosol]

4. Formate plasma membrane transport
   formate [extracellular space] <=> formate [cytosol]

5. L-Lactate plasma membrane transport
   (S)-lactate [extracellular space] <=> (S)-lactate [cytosol]

6. Lactate plasma membrane transport
   (R)-lactate [extracellular space] <=> (R)-lactate [cytosol]

7. Pyruvate plasma membrane transport
   pyruvate [extracellular space] <=> pyruvate [cytosol]

8. Succinate plasma membrane transport
   succinate [extracellular space] <=> succinate [cytosol]

9. Malate plasma membrane transport
   (S)-malate [extracellular space] <=> (S)-malate [cytosol]

10. 2-oxoglutarate plasma membrane transport
   2-oxoglutarate [extracellular space] <=> 2-oxoglutarate [cytosol]

11. Citrate plasma membrane transport
   citrate [extracellular space] <=> citrate [cytosol]

12. Fumarate plasma membrane transport
   fumarate [extracellular space] <=> fumarate [cytosol]

13. Isocitrate plasma membrane transport
   isocitrate [extracellular space] <=> isocitrate [cytosol]

14. Oxalate plasma membrane transport
   oxalate [extracellular space] <=> oxalate [cytosol]

15. Oxaloacetate plasma membrane transport
   oxaloacetate [extracellular space] <=> oxaloacetate [cytosol]